One subsystem of M_xanthus_model_V5_2 (BondonMickael/M_xanthus-E_coli-Predation), a genome-scale metabolic model of an organism or community that the file does not name: 8 reactions and 8 genes.
The model file names no subsystems; reactions are grouped by the subsystem or pathway that their identifiers have in BiGG, VMH, KEGG or MetaCyc, so a group may be only a fragment of its pathway.

reaction | equation | compartment | EC | gene rule | PMID
Lactose galactohydrolase | H2O + LACT → Galactose + D-Glucose | cytosol | 3.2.1.108, 3.2.1.23 | MXAN_6303 | -
Amylomaltase (maltohexaose) | Maltose + Maltohexaose ⇌ D-Glucose + Maltoheptaose | cytosol | 2.4.1.25 | MXAN_0529 and MXAN_6463 | -
Acetyl-CoA:maltose O-acetyltransferase | Acetyl-CoA + Maltose → Acetyl-maltose + CoA | cytosol | 2.3.1.79 | MXAN_3892 | -
ATP:D-fructose 6-phosphotransferase | ATP + D-Fructose → ADP + D-fructose-6-phosphate + H+ | cytosol | 2.7.1.4, 2.7.1.1 | MXAN_3087 | -
Glycerone phosphate phosphohydrolase (alkaline optimum) | Glycerone-phosphate + H2O → Glycerone + Phosphate | cytosol | 3.1.3.2, 3.1.3.1 | MXAN_4457 and MXAN_1389 | -
Maltodextrin phosphorylase (maltohexaose) | Maltohexaose + Phosphate ⇌ Glucose-1-phosphate + Maltopentaose | cytosol | - | MXAN_5831 | -
Maltodextrin phosphorylase (maltopentaose) | Maltopentaose + Phosphate ⇌ Glucose-1-phosphate + Maltotetraose | cytosol | - | MXAN_5831 | -
Glycolate oxidase | Glycolate + Ubiquinone-8 → Glyoxalate + Ubiquinol-8 | cytosol | - | - | -

Subsystem: Alternate Carbon Metabolism